Lactobacillus fermentum strain 779_LFER (Tjmoutinho/Lactobacillus): Peptidoglycan biosynthesis
Organism: Limosilactobacillus fermentum
7 reactions and 6 genes.
The model file names no subsystems; reactions are grouped by the subsystem or pathway that their identifiers have in BiGG, VMH, KEGG or MetaCyc, so a group may be only a fragment of its pathway.

1. UDP-N-acetylmuramoyl-L-alanyl-D-glutamate:L-lysine gamma-ligase (ADP-forming) (rxn02009_c), EC 6.3.2.7
   ATP + L-Lysine + UDP-N-acetylmuramoyl-L-alanyl-D-glutamate <=> ADP + Phosphate + H+ + UDP-N-acetylmuramoyl-L-alanyl-D-glutamyl-L-lysine  (cytosol)
   Genes: 1613__SBML_DOT)SBML_DOT__peg_._1846

2. Undecaprenyl-diphosphate phosphohydrolase (rxn03901_c), EC 3.6.1.27
   H2O + Bactoprenyl diphosphate => Phosphate + 2 H+ + Undecaprenylphosphate  (cytosol)
   Genes: 1613__SBML_DOT)SBML_DOT__peg_._709

3. UDPMurAc(oyl-L-Ala-D-gamma-Glu-L-Lys-D-Ala-D-Ala):undecaprenyl-phosphate phospho-N-acetylmuramoyl-pentapeptide-transferase (rxn03903_c), EC 2.7.8.13
   Undecaprenylphosphate + UDPMurAc(oyl-L-Ala-D-gamma-Glu-L-Lys-D-Ala-D-Ala) <=> UMP + MurAc(oyl-L-Ala-D-gamma-Glu-L-Lys-D-Ala-D-Ala)-diphospho- undecaprenol  (cytosol)
   Genes: 1613__SBML_DOT)SBML_DOT__peg_._1147

4. UDP-N-acetylmuramoyl-L-alanyl-gamma-D-glutamyl-meso-2,6-diaminopimeloyl-D-alanyl-D-alanine:undecaprenyl-phosphate phospho-N-acetylmuramoyl-pentapeptide-transferase (rxn03904_c), EC 2.7.8.13
   Undecaprenylphosphate + UDP-N-acetylmuramoyl-L-alanyl-D-glutamyl-6-carboxy-L-lysyl-D-alanyl- D-alanine <=> UMP + Undecaprenyl-diphospho-N-acetylmuramoyl-L-alanyl-D-glutamyl-meso-2-6-diaminopimeloyl-D-alanyl-D-alanine  (cytosol)
   Genes: 1613__SBML_DOT)SBML_DOT__peg_._1147

5. UDP-N-acetyl-D-glucosamine:undecaprenyl-diphospho-N-acetylmuramoyl-L-alanyl-gamma-D-glutamyl-meso-2,6-diaminopimeloyl-D-alanyl-D-alanine 4-beta-N-acetylglucosaminlytransferase (rxn03408_c), EC 2.4.1.227
   UDP-N-acetylglucosamine + Undecaprenyl-diphospho-N-acetylmuramoyl-L-alanyl-D-glutamyl-meso-2-6-diaminopimeloyl-D-alanyl-D-alanine <=> UDP + Undecaprenyl-diphospho-N-acetylmuramoyl--N-acetylglucosamine-L-ala-D-glu-meso-2-6-diaminopimeloyl-D-ala-D-ala  (cytosol)
   Genes: 1613__SBML_DOT)SBML_DOT__peg_._1145

6. UDP-N-acetyl-D-glucosamine:N-acetyl-alpha-D-muramyl(oyl-L-Ala-gamma-D-Glu-L-Lys-D-Ala-D-Ala)-diphosphoundecaprenol 4-beta-N-acetylglucosaminlytransferase (rxn03933_c), EC 2.4.1.227
   UDP-N-acetylglucosamine + MurAc(oyl-L-Ala-D-gamma-Glu-L-Lys-D-Ala-D-Ala)-diphospho- undecaprenol <=> UDP + Undecaprenyl-diphospho-N-acetylmuramoyl-(N-acetylglucosamine)-L-alanyl-gamma-D-glutamyl-L-lysyl-D-alanyl-D-alanine  (cytosol)
   Genes: 1613__SBML_DOT)SBML_DOT__peg_._1145

7. Undecaprenyl-diphospho-N-acetylmuramoyl-(N-acetylglucosamine)-L-alanyl-gamma-D-glutamyl-L-lysyl-D-alanyl-D-alanine:ammonia ligase (ADP-forming) (rxn03407_c), EC 6.3.5.-
   ATP + NH3 + Undecaprenyl-diphospho-N-acetylmuramoyl-(N-acetylglucosamine)-L-alanyl-gamma-D-glutamyl-L-lysyl-D-alanyl-D-alanine => ADP + Phosphate + H+ + Undecaprenyl-diphospho-N-acetylmuramoyl-(N-acetylglucosamine)-L-alanyl-D-isoglutaminyl-L-lysyl-D-alanyl-D-alanine  (cytosol)
   Genes: 1613__SBML_DOT)SBML_DOT__peg_._1853